One subsystem of SRR9220433.asm1 (Gibbons-Lab/2021_microbiome_course_data), a genome-scale metabolic model of an organism or community that the file does not name: 3 reactions and 5 genes.
The model file names no subsystems; reactions are grouped by the subsystem or pathway that their identifiers have in BiGG, VMH, KEGG or MetaCyc, so a group may be only a fragment of its pathway.

reaction | equation | compartment | EC | gene rule | PMID
FORMATE-DEHYDROGENASE-NADP+-RXN | Formate + NADP+ => CO2 + NADPH | cytosol | - | k141_24_23 or k141_42_382 | -
NADH dehydrogenase (ubiquinone-8 & 3.5 protons) | 4.5 H+ [cytosol] + NADH [cytosol] + Ubiquinone-8 [cytosol] => 3.5 H+ [extracellular space] + NAD+ [cytosol] + Ubiquinol-8 [cytosol] | several | 1.6.5.3 | k141_112_33 | -
Succinyl-coA reductase (NADPH) | H+ + NADPH + Succinyl-CoA <=> CoA + NADP+ + Succinic semialdehyde | cytosol | 1.2.1.76 | k141_102_507 or k141_25_74 | -

Genes: k141_24_23, k141_42_382, k141_112_33, k141_102_507, k141_25_74

Subsystem: Oxidoreduction of electron transfer metabolites